CoA synthesis in Ureaplasma urealyticum 2608
Subsystem of AGORA2 Ureaplasma urealyticum 2608, a genome-scale metabolic model of Ureaplasma urealyticum 2608, version 2.01. It holds 6 reactions.

1. acyl-carrier protein synthase (ACPS1), EC 2.7.8.7
   apoprotein + CoA -> acyl carrier protein + H+ + adenosine 3,5-bismonophosphate(4-)  (cytosol)
   MetaNetX MNXR81542

2. Pantothenate Kinase (PNTK), EC 2.7.1.33
   ATP + (R)-Pantothenate -> D-4-Phosphopantothenate + ADP + H+  (cytosol)
   Rhea 16376; KEGG R03018; MetaNetX MNXR103050

3. Phosphopantothenate-Cysteine Ligase (PPNCL3), EC 6.3.2.-, 6.3.2.5
   D-4-Phosphopantothenate + ATP + L-cysteine -> N-((R)-4-Phosphopantothenoyl)-L-cysteine + AMP + H+ + Diphosphate  (cytosol)
   Rhea 25159; KEGG R04230; MetaNetX MNXR103120

4. Phosphopantothenoylcysteine Decarboxylase (PPCDC), EC 4.1.1.36
   N-((R)-4-Phosphopantothenoyl)-L-cysteine + H+ -> CO2 + Pantetheine 4-phosphate  (cytosol)
   Rhea 16796; KEGG R03269; MetaNetX MNXR103098

5. Phosphopantetheine Adenylyltransferase (Ec 2.7.7.3) (PTPAT)
   ATP + H+ + Pantetheine 4-phosphate -> Dephospho-CoA + Diphosphate  (cytosol)
   MetaNetX MNXR4514

6. Dephospho Coenzyme A Kinase (DPCOAK), EC 2.7.1.24
   ATP + Dephospho-CoA -> ADP + CoA + H+  (cytosol)
   Rhea 18248; KEGG R00130; MetaNetX MNXR97762